D-Glutamine and D-glutamate metabolism in Lactobacillus ultunensis DSM 16047
Subsystem of Lactobacillus ultunensis DSM 16047 (Tjmoutinho/Lactobacillus), a genome-scale metabolic model of Lactobacillus ultunensis DSM 16047. It holds 3 reactions and 3 genes.
The model file names no subsystems; reactions are grouped by the subsystem or pathway that their identifiers have in BiGG, VMH, KEGG or MetaCyc, so a group may be only a fragment of its pathway.

1. glutamate racemase, EC 5.1.1.3
   L-Glutamate <-> D-Glutamate  (cytosol)
   Genes: 525365_._3_._peg_._1901 or 525365_._3_._peg_._168

2. UDP-N-acetylmuramoyl-L-alanine:D-glutamate ligase(ADP-forming), EC 6.3.2.9
   ATP + D-Glutamate + UDP-N-acetylmuramoyl-L-alanine -> ADP + Phosphate + H+ + UDP-N-acetylmuramoyl-L-alanyl-D-glutamate  (cytosol)
   Genes: 525365_._3_._peg_._123

3. UDP-N-acetylmuramate:L-alanine ligase (ADP-forming), EC 6.3.2.8
   ATP + L-Alanine + UDP-MurNAc -> ADP + Phosphate + H+ + UDP-N-acetylmuramoyl-L-alanine  (cytosol)

Genes: 525365_._3_._peg_._123, 525365_._3_._peg_._1901, 525365_._3_._peg_._168